# Cardiolipin Biosynthesis CL(15:0/15:1(9Z)/16:1(9Z)/18:1(9Z)) (PW011674)

Organism: Saccharomyces cerevisiae S288C
Source: YMDB

## Reactions of these enzymes among the pathway's metabolites
1. PA(15:0/15:1(9Z)) + Hydrogen Ion + Cytidine triphosphate => Pyrophosphate + CDP-DG(15:0/15:1(9Z)); enzyme: Phosphatidate cytidylyltransferase (CDS1), Phosphatidate cytidylyltransferase, mitochondrial (TAM41)
2. CDP-DG(15:0/15:1(9Z)) + Glycerol 3-phosphate => PGP(15:0/15:1(9Z)) + Hydrogen Ion + Cytidine monophosphate; enzyme: CDP-diacylglycerol--glycerol-3-phosphate 3-phosphatidyltransferase (PGS1)
3. PGP(15:0/15:1(9Z)) + Water => Phosphate + PG(15:0/15:1(9Z)); enzyme: Phosphatidylglycerophosphatase GEP4, mitochondrial (GEP4)
4. PG(15:0/15:1(9Z)) + CDP-DG(16:1(9Z)/18:1(9Z)) => Cytidine monophosphate + Hydrogen Ion + CL(15:0/15:1(9Z)/16:1(9Z)/18:1(9Z)); enzyme: Cardiolipin synthase (CRD1)
5. CL(15:0/15:1(9Z)/16:1(9Z)/18:1(9Z)) => 1-MLCL(0:0/15:0/15:1(9Z)/16:1(9Z)); enzyme: Cld1p (N1P9W4)
6. 2-MLCL(15:0/15:1(9Z)/16:1(9Z)/0:0) => CL(15:0/15:1(9Z)/16:1(9Z)/18:1(9Z)); enzyme: Taz1p (N1NWI7)

## Proteins
Probable 1-acyl-sn-glycerol-3-phosphate acyltransferase (SLC1, YDL052C, P33333); Glycerol-3-phosphate O-acyltransferase 1 (GPT1, YBL011W, P32784); Glycerol-3-phosphate O-acyltransferase 2 (GPT2, YKR067W, P36148); Lysophospholipid acyltransferase (ALE1, YOR175C, Q08548); CDP-diacylglycerol--glycerol-3-phosphate 3-phosphatidyltransferase (PGS1, YCL004W, P25578); Phosphatidate cytidylyltransferase (CDS1, YBR029C, P38221); Cardiolipin synthase (CRD1, YDL142C, Q07560); Lipase 5 (TGL5, YOR081C, Q12043); Lipase 4 (TGL4, YKR089C, P36165); Phosphatidylglycerophosphatase GEP4, mitochondrial (GEP4, YHR100C, P38812); Taz1p (N1NWI7); Cld1p (N1P9W4); Mitochondrial distribution and morphology protein 35 (MDM35, YKL053C-A, O60200); Mitochondrial distribution and morphology protein 10 (MDM10, YAL010C, P18409); Maintenance of mitochondrial morphology protein 1 (MMM1, YLL006W, P41800); Mitochondrial distribution and morphology protein 34 (MDM34, YGL219C, P53083); Phosphatidate cytidylyltransferase, mitochondrial (TAM41, YGR046W, P53230); Protein UPS1, mitochondrial (UPS1, YLR193C, Q05776); Lysophosphatidic acid:oleoyl-CoA acyltransferase 1 (LOA1, YPR139C, Q06508); Mitochondrial distribution and morphology protein 12 (MDM12, YOL009C, Q92328)

## Metabolites
Coenzyme A; Glycerol 3-phosphate; Pyrophosphate; LPA(16:0/0:0); Cytidine triphosphate; Palmityl-CoA; Dihydroxyacetone phosphate; Cytidine monophosphate; NADPH; NADP; hexadec-2-enoyl-CoA; palmitoyl-CoA; hydron; water; phosphate; PA(16:0/16:1(9Z)); CL(15:0/15:1(9Z)/16:1(9Z)/18:1(9Z)); 1-MLCL(0:0/15:0/15:1(9Z)/16:1(9Z)); 2-MLCL(15:0/15:1(9Z)/16:1(9Z)/0:0); CDP-DG(15:0/15:1(9Z)); CDP-DG(16:1(9Z)/18:1(9Z)); PA(15:0/15:1(9Z)); PGP(15:0/15:1(9Z)); PG(15:0/15:1(9Z)); Glycerone phosphate